Nicotinate and nicotinamide metabolism in Lactobacillus crispatus
Subsystem of Lactobacillus crispatus CTV-05 (Tjmoutinho/Lactobacillus), a genome-scale metabolic model of Lactobacillus crispatus. It holds 7 reactions and 6 genes.
The model file names no subsystems; reactions are grouped by the subsystem or pathway that their identifiers have in BiGG, VMH, KEGG or MetaCyc, so a group may be only a fragment of its pathway.

reaction | equation | compartment | EC | gene rule | PMID
rxn00938_c: Nicotinamide amidohydrolase | H2O + Nicotinamide -> NH3 + Niacin | cytosol | 3.5.1.19, 3.5.1.4 | 440496_._3_._peg_._845 | -
rxn01265_c: Nicotinate D-ribonucleotide:diphosphate phosphoribosyltransferase | PPi + Nicotinate ribonucleotide <-> PRPP + Niacin | cytosol | 2.4.2.11 | 440496_._3_._peg_._2340 | -
rxn02402_c: Nicotinate-nucleotide:pyrophosphate phosphoribosyltransferase (carboxylating) | H+ + PRPP + Quinolinate -> CO2 + PPi + Nicotinate ribonucleotide | cytosol | 2.4.2.19 | 440496_._3_._peg_._1799 | -
rxn01671_c: ATP:N-ribosylnicotinamide 5'-phosphotransferase | ATP + N-Ribosylnicotinamide <-> ADP + H+ + Nicotinamide ribonucleotide | cytosol | 2.7.1.22 | 440496_._3_._peg_._1625 | -
rxn00077_c: ATP:NAD+ 2'-phosphotransferase | ATP + NAD <-> NADP + ADP + H+ | cytosol | 2.7.1.23 | 440496_._3_._peg_._1121 | -
rxn00138_c: deamido-NAD+:ammonia ligase (AMP-forming) | ATP + NH3 + Deamido-NAD <-> NAD + PPi + AMP + 2 H+ | cytosol | 6.3.1.5, 6.3.5.1 | 440496_._3_._peg_._2339 | -
rxn02155_c: ATP:nicotinamide-nucleotide adenylyltransferase | PPi + Deamido-NAD -> ATP + Nicotinate ribonucleotide | cytosol | 2.7.7.1, 2.7.7.18 | - | -